Nitrogen metabolism in Enterobacter timonensis DSM 101775
Subsystem of AGORA2 Enterobacter timonensis DSM 101775, a genome-scale metabolic model of Enterobacter timonensis DSM 101775, version 2.01. It holds 3 reactions and 2 genes.

reaction | equation | compartment | EC | gene rule | PMID
HAMNOR: NADH:hydroxylamine oxidoreductase | H2O + NAD+ + Ammonium <=> 2 H+ + Hydroxylamine + NADH | cytosol | - | BN3796_RS11990 | -
NODOx: nitric oxide dioxygenase | NADH + 2 Nitric oxide + 2 O2 => H+ + NAD+ + 2 Nitrate | cytosol | 1.14.12.17 | BN3796_RS19495 | -
NODOy: nitric oxide dioxygenase | NADPH + 2 Nitric oxide + 2 O2 => H+ + NADP+ + 2 Nitrate | cytosol | 1.14.12.17 | BN3796_RS19495 | -

Genes: BN3796_RS11990, BN3796_RS19495